AGORA2 Streptococcus mitis NCTC 12261: Purine catabolism
Organism: Streptococcus mitis NCTC 12261
7 reactions and 4 genes.

1. Purine-Nucleoside Phosphorylase (Deoxyadenosine) (PUNP2), EC 2.4.2.1
   2-deoxyadenosine + hydrogenphosphate ⇌ 2-Deoxy-D-ribose 1-phosphate + Adenine  (cytosol)
   Genes: g.510.peg.77 or g.510.peg.591

2. Purine-Nucleoside Phosphorylase (Deoxyguanosine) (PUNP4), EC 2.4.2.1, 2.4.2.4
   Deoxyguanosine + hydrogenphosphate ⇌ 2-Deoxy-D-ribose 1-phosphate + Guanine  (cytosol)
   Genes: g.510.peg.77 or g.510.peg.591

3. Purine-Nucleoside Phosphorylase (Deoxyinosine) (PUNP6), EC 2.4.2.1, 2.4.2.4
   Deoxyinosine + hydrogenphosphate ⇌ 2-Deoxy-D-ribose 1-phosphate + Hypoxanthine  (cytosol)
   Genes: g.510.peg.77 or g.510.peg.591

4. Purine-Nucleoside Phosphorylase (Inosine) (PUNP5), EC 2.4.2.1, 2.4.2.15
   Inosine + hydrogenphosphate ⇌ Hypoxanthine + alpha-D-Ribose 1-phosphate  (cytosol)
   Genes: g.510.peg.77 or g.510.peg.591

5. Purine-Nucleoside Phosphorylase (Guanosine) (PUNP3), EC 2.4.2.1, 2.4.2.15
   Guanosine + hydrogenphosphate ⇌ Guanine + alpha-D-Ribose 1-phosphate  (cytosol)
   Genes: g.510.peg.77 or g.510.peg.591

6. Ureidoglycine aminohydrolase (URDGLYAH), EC 3.5.3.26
   Water + Ureidoglycine ⇌ Ammonium + (-)-Ureidoglycolate  (cytosol)
   Genes: g.510.peg.952

7. xanthine phosphoribosyltransferase (XPPT), EC 2.4.2.22, 2.4.2.8
   5-Phospho-alpha-D-ribose 1-diphosphate + Xanthine → Diphosphate + Xanthosine 5-phosphate  (cytosol)
   Genes: 246201.6.408.peg